KBase model GCF_000803645.1: Folate biosynthesis
Organism: Sphingopyxis fribergensis
13 reactions and 11 genes.
The model file names no subsystems; reactions are grouped by the subsystem or pathway that their identifiers have in BiGG, VMH, KEGG or MetaCyc, so a group may be only a fragment of its pathway.

1. chorismate:L-glutamine aminotransferase, EC 2.6.1.85
   L-Glutamine + Chorismate <=> L-Glutamate + ADC  (cytosol)
   Genes: SKP52_RS09065 or SKP52_RS09065 or SKP52_RS17550

2. 7,8-dihydropteroate:L-glutamate ligase (ADP-forming), EC 6.3.2.12, 6.3.2.17
   ATP + L-Glutamate + Dihydropteroate => ADP + Phosphate + H+ + Dihydrofolate  (cytosol)
   Genes: SKP52_RS09780

3. Tetrahydrofolate:L-glutamate gamma-ligase (ADP-forming), EC 6.3.2.17
   ATP + L-Glutamate + Tetrahydrofolate => ADP + Phosphate + H+ + THF-L-glutamate  (cytosol)
   Genes: SKP52_RS09780

4. 4-amino-4-deoxychorismate pyruvate-lyase, EC 4.1.3.38
   ADC => Pyruvate + H+ + ABEE  (cytosol)
   Genes: SKP52_RS17550

5. 2-amino-4-hydroxy-6-hydroxymethyl-7,8-dihydropteridine-diphosphate:4-aminobenzoate 2-amino-4-hydroxydihydropteridine-6-methenyltransferase, EC 2.5.1.15
   ABEE + 2-Amino-4-hydroxy-6-hydroxymethyl-7-8-dihydropteridinediphosphate => PPi + H+ + Dihydropteroate  (cytosol)
   Genes: SKP52_RS07375

6. 2-amino-4-hydroxy-6-hydroxymethyl-7,8-dihydropteridine:4-aminobenzoate 2-amino-4-hydroxydihydropteridine-6-methenyltransferase, EC 2.5.1.15
   ABEE + 6-hydroxymethyl dihydropterin <=> H2O + Dihydropteroate  (cytosol)
   Genes: SKP52_RS07375

7. GTP 8,9-hydrolase, EC 3.5.4.16
   H2O + GTP => Formamidopyrimidine nucleoside triphosphate  (cytosol)
   Genes: SKP52_RS12770 and SKP52_RS14760

8. formamidopyrimidine nucleoside triphosphate amidohydrolase, EC 3.5.4.16
   H2O + Formamidopyrimidine nucleoside triphosphate <=> Formate + H+ + 2,5-Diaminopyrimidine nucleoside triphosphate  (cytosol)
   Genes: SKP52_RS12770 and SKP52_RS14760

9. 2,5-Diaminopyrimidine nucleoside triphosphate mutase, EC 3.5.4.16
   2,5-Diaminopyrimidine nucleoside triphosphate <=> 2,5-Diamino-6-(5'-triphosphoryl-3',4'-trihydroxy-2'-oxopentyl)- amino-4-oxopyrimidine  (cytosol)
   Genes: SKP52_RS12770 and SKP52_RS14760

10. 2-Amino-4-hydroxy-6-(erythro-1,2,3-trihydroxypropyl) dihydropteridine triphosphate hydrolase, EC 3.5.4.16
   2,5-Diamino-6-(5'-triphosphoryl-3',4'-trihydroxy-2'-oxopentyl)- amino-4-oxopyrimidine => H2O + 7,8-Dihydroneopterin 3'-triphosphate  (cytosol)
   Genes: SKP52_RS12770 and SKP52_RS14760

11. 2-Amino-4-hydroxy-6-(erythro-1,2,3-trihydroxypropyl) dihydropteridine triphosphate phosphohydrolase (alkaline optimum), EC 3.1.3.1
   3 H2O + 7,8-Dihydroneopterin 3'-triphosphate => 3 Phosphate + 3 H+ + Dihydroneopterin  (cytosol)
   Genes: SKP52_RS03715 and SKP52_RS10825 and SKP52_RS10830

12. 2-amino-4-hydroxy-6-(D-erythro-1,2,3-trihydroxypropyl)-7,8-dihydropteridine glycolaldehyde-lyase, EC 4.1.2.25
   Dihydroneopterin <=> Glycolaldehyde + 6-hydroxymethyl dihydropterin  (cytosol)
   Genes: SKP52_RS17075

13. ATP:2-amino-4-hydroxy-6-hydroxymethyl-7,8-dihydropteridine 6'-pyrophosphotransferase, EC 2.7.6.3
   ATP + 6-hydroxymethyl dihydropterin <=> AMP + H+ + 2-Amino-4-hydroxy-6-hydroxymethyl-7-8-dihydropteridinediphosphate  (cytosol)
   Genes: SKP52_RS10220